1196184.3 (emmamglass/PATHGENN): genome-scale metabolic model of Listeria monocytogenes serotype 1/2a str. 08-6997
File 1196184.3.sbml in the GitHub repository emmamglass/PATHGENN.

The model has 1168 reactions, 1226 metabolites and 1102 genes. Metabolites by compartment: cytosol 1176, extracellular 50.
The model file names no subsystems; reactions are grouped by the subsystem or pathway that their identifiers have in BiGG, VMH, KEGG or MetaCyc, so a group may be only a fragment of its pathway.

Subsystems (reactions, genes):
- Reactions with no subsystem: 100, 150
- Purine metabolism: 74, 90
- Pyrimidine metabolism: 64, 55
- Exchange and demand reactions: 51, 0
- Porphyrin and chlorophyll metabolism: 48, 52
- Transport: 40, 0
- Fatty acid biosynthesis: 39, 18
- Glycolysis / Gluconeogenesis: 31, 68
- Arginine and proline metabolism: 28, 39
- Cysteine and methionine metabolism: 27, 34
- Glycine, serine and threonine metabolism: 23, 33
- Metabolism of xenobiotics by cytochrome P450: 21, 4
- Ubiquinone and other terpenoid-quinone biosynthesis: 20, 22
- Alanine, aspartate and glutamate metabolism: 19, 29
- Pentose phosphate pathway: 19, 48
- Phenylalanine, tyrosine and tryptophan biosynthesis: 19, 29
- Nicotinate and nicotinamide metabolism: 17, 23
- Fructose and mannose metabolism: 17, 66
- Valine, leucine and isoleucine biosynthesis: 17, 11
- Starch and sucrose metabolism: 16, 32
- Glycerophospholipid metabolism: 16, 20
- Terpenoid backbone biosynthesis: 15, 20
- Phenylalanine metabolism: 15, 20
- One carbon pool by folate: 15, 14
- Folate biosynthesis: 14, 11
- Pantothenate and CoA biosynthesis: 14, 13
- Valine, leucine and isoleucine degradation: 14, 11
- Pyruvate metabolism: 13, 26
- Amino sugar and nucleotide sugar metabolism: 13, 20
- Lysine biosynthesis: 12, 19
- Propanoate metabolism: 12, 26
- Vitamin B6 metabolism: 12, 10
- Inositol phosphate metabolism: 11, 15
- Histidine metabolism: 11, 13
- Galactose metabolism: 10, 38
- Thiamine metabolism: 10, 12
- Chlorocyclohexane and chlorobenzene degradation: 9, 6
- Fatty acid elongation: 9, 3
- Glycerolipid metabolism: 8, 18
- Glutathione metabolism: 8, 7
- Selenocompound metabolism: 8, 25
- Citrate cycle (TCA cycle): 8, 8
- Pentose and glucuronate interconversions: 8, 10
- Peptidoglycan biosynthesis: 8, 10
- Glyoxylate and dicarboxylate metabolism: 7, 16
- Methane metabolism: 7, 11
- Benzoate degradation: 7, 11
- Streptomycin biosynthesis: 7, 20
- Limonene and pinene degradation: 6, 5
- Aminobenzoate degradation: 6, 10
- Glucosinolate biosynthesis: 6, 1
- Riboflavin metabolism: 5, 18
- beta-Alanine metabolism: 5, 7
- Drug metabolism - other enzymes: 5, 10
- Sulfur metabolism: 5, 6
- Butanoate metabolism: 4, 7
- Nitrogen metabolism: 4, 7
- Tryptophan metabolism: 4, 7
- Taurine and hypotaurine metabolism: 4, 9
- Xylene degradation: 4, 3
- Primary bile acid biosynthesis: 4, 2
- D-Alanine metabolism: 4, 7
- Drug metabolism - cytochrome P450: 4, 3
- Monoterpenoid biosynthesis: 3, 1
- Styrene degradation: 3, 6
- D-Glutamine and D-glutamate metabolism: 3, 3
- Steroid hormone biosynthesis: 3, 2
- Biotin metabolism: 3, 3
- Tyrosine metabolism: 3, 4
- Butirosin and neomycin biosynthesis: 3, 5
- Fatty Acid Degradation: 3, 5
- Nitrotoluene degradation: 3, 1
- Biosynthesis of ansamycins: 2, 7
- Carbon fixation in photosynthetic organisms: 2, 9
- Aminoacyl-tRNA biosynthesis: 2, 3
- molybdenum cofactor biosynthesis: 2, 7
- Lipoic acid metabolism: 2, 3
- Ether lipid metabolism: 2, 2
- Lipopolysaccharide biosynthesis: 2, 2
- Phenylpropanoid biosynthesis: 2, 6
- Lysine degradation: 2, 2
- Caprolactam degradation: 2, 4
- Dioxin degradation: 2, 1
- Arachidonic acid metabolism: 2, 1
- Cyanoamino acid metabolism: 2, 5
- Chloroalkane and chloroalkene degradation: 2, 4
- Naphthalene degradation: 2, 3
- Fluorobenzoate degradation: 2, 2
- Toluene degradation: 2, 2
- D-Arginine and D-ornithine metabolism: 2, 1
- Steroid biosynthesis: 2, 1
- glycerol degradation V: 1, 12
- Carbon fixation pathways in prokaryotes: 1, 1
- Biosynthesis of unsaturated fatty acids: 1, 5
- Phosphonate and phosphinate metabolism: 1, 1
- pyruvate fermentation to acetate and lactate I: 1, 5
- Polyketide sugar unit biosynthesis: 1, 1
- enterobacterial common antigen biosynthesis: 1, 2
- Glycosphingolipid biosynthesis - ganglio series: 1, 1
- cyanate degradation: 1, 3
- citrate lyase activation: 1, 1
- Ascorbate and aldarate metabolism: 1, 11
- Steroid degradation: 1, 1
- Isoflavonoid biosynthesis: 1, 1
- trehalose degradation I (low osmolarity): 1, 2
- Sphingolipid metabolism: 1, 1
- base-degraded thiamine salvage: 1, 1
- DDT degradation: 1, 1
- beta-alanine biosynthesis II: 1, 2
- N-Glycan biosynthesis: 1, 1
- Penicillin and cephalosporin biosynthesis: 1, 1
- unsaturated, even numbered fatty acid beta-oxidation: 1, 1
- superpathway of cytosolic glycolysis (plants), pyruvate dehydrogenase and TCA cycle: 1, 2
- Retinol metabolism: 1, 2
- Biosynthesis of siderophore group nonribosomal peptides: 1, 1
- superpathway of seleno-compound metabolism: 1, 1
- superpathway of (Kdo)2-lipid A biosynthesis: 1, 1
- Synthesis and degradation of ketone bodies: 1, 1
- rubber biosynthesis: 1, 0
- 4-aminophenol degradation: 1, 0
- nitrite-dependent anaerobic methane oxidation: 1, 0
- L-methionine biosynthesis IV (archaea): 1, 0
- indole degradation to anthranil and anthranilate: 1, 0
- nitrate reduction I (denitrification): 1, 0
- L-lysine biosynthesis I: 1, 0
- assimilatory sulfate reduction II: 1, 0
- catechol degradation to 2-hydroxypentadienoate I: 1, 0
- Bisphenol degradation: 1, 0
- superpathway of aromatic compound degradation via 3-oxoadipate: 1, 0
- poly(ribitol phosphate) wall teichoic acid biosynthesis I (B. subtilis): 1, 0
- iron reduction and absorption: 1, 0
- hydrogen production I: 1, 0
- 1,3-propanediol biosynthesis (engineered): 1, 0

Biomass reaction Biomass Reaction: 0.4 Protein biosynthesis + 0.15 RNA transcription + 0.05 DNA replication + 0.05 Lipid + 0.2 Cell Wall polymer + 0.2 Cofactor Pool + 20 H2O + 20 ATP => Biomass + 20 ADP + 20 Phosphate